One subsystem of 1502.0 (lanl/friendlyNets), a genome-scale metabolic model of Clostridium perfringens: 4 reactions and 3 genes.
The model file names no subsystems; reactions are grouped by the subsystem or pathway that their identifiers have in BiGG, VMH, KEGG or MetaCyc, so a group may be only a fragment of its pathway.

1. Protein-N(pai)-phosphohistidine:sugar N(pai)-phosphotransferase, EC 2.7.1.69
   L-Sorbose + Protein N-pros-phosphohistidine ⇌ L-Sorbose 1P + Protein histidine  (cytosol)
   Genes: I6G60_RS12305

2. ATP:D-fructose-1-phosphate 6-phosphotransferase, EC 2.7.1.56
   ATP + D-fructose-1-phosphate → ADP + H+ + D-fructose-1,6-bisphosphate  (cytosol)
   Genes: pfkB

3. D-Fructose 1-phosphate D-glyceraldehyde-3-phosphate-lyase, EC 4.1.2.13
   D-fructose-1-phosphate ⇌ D-Glyceraldehyde + Glycerone-phosphate  (cytosol)
   Genes: fba

4. D-Mannitol-1-phosphate:NAD+ 5-oxidoreductase, EC 1.1.1.140
   NAD + D-mannitol-1-phosphate → NADH + H+ + 6-O-phosphonato-beta-D-fructofuranose  (cytosol)

Subsystem: Fructose and mannose metabolism